Pathway: Biosynthesis of cofactors - Lacticaseibacillus zeae
KEGG pathway lze01240
Organism: Lacticaseibacillus zeae (Prokaryotes > Bacteria > Bacilli > Lacticaseibacillus)
Genes are placed on KEGG's reference pathway by orthology. The organism may not use every step.
Class: Pathway map

## Pyrimidine ribonucleotide biosynthesis, UMP => UDP/UTP,CDP/CTP (module M00052, complete in this genome)
1) UMP <=> UDP. ATP + UMP <=> ADP + UDP (R00158, EC 2.7.4.22). Catalysed by uridylate kinase: pyrH (KG087_07530).
2) UDP <=> UTP. ATP + UDP <=> ADP + UTP (R00156, EC 2.7.4.6). Catalysed by nucleoside-diphosphate kinase: ndk (KG087_03500).
3) UTP => CTP. ATP + UTP + Ammonia <=> ADP + Orthophosphate + CTP (R00571, EC 6.3.4.2). Catalysed by CTP synthase: KG087_12760. Alternatively: ATP + UTP + L-Glutamine + H2O <=> ADP + Orthophosphate + CTP + L-Glutamate (R00573, EC 6.3.4.2). Catalysed by CTP synthase: KG087_12760.
4) CTP <=> CDP. ATP + CDP <=> ADP + CTP (R00570, EC 2.7.4.6). Catalysed by nucleoside-diphosphate kinase: ndk.

## Coenzyme A biosynthesis, pantothenate => CoA (module M00120, complete in this genome)
1) Pantothenate => D-4'-Phosphopantothenate. ATP + Pantothenate <=> ADP + D-4'-Phosphopantothenate (R03018, EC 2.7.1.33). Catalysed by type I pantothenate kinase: coaA (KG087_09180).
2) D-4'-Phosphopantothenate => (R)-4'-Phosphopantothenoyl-L-cysteine. CTP + D-4'-Phosphopantothenate + L-Cysteine <=> CMP + Diphosphate + (R)-4'-Phosphopantothenoyl-L-cysteine (R04231, EC 6.3.2.5). Catalysed by phosphopantothenoylcysteine decarboxylase / phosphopantothenate---cysteine ligase: coaBC (KG087_07750).
3) (R)-4'-Phosphopantothenoyl-L-cysteine => Pantetheine 4'-phosphate. (R)-4'-Phosphopantothenoyl-L-cysteine <=> Pantetheine 4'-phosphate + CO2 (R03269, EC 4.1.1.36). Catalysed by phosphopantothenoylcysteine decarboxylase / phosphopantothenate---cysteine ligase: coaBC.
4) Pantetheine 4'-phosphate => Dephospho-CoA. ATP + Pantetheine 4'-phosphate <=> Diphosphate + Dephospho-CoA (R03035, EC 2.7.7.3). Catalysed by pantetheine-phosphate adenylyltransferase: coaD (KG087_06355).
5) Dephospho-CoA => CoA. ATP + Dephospho-CoA <=> ADP + CoA (R00130, EC 2.7.1.24). Catalysed by dephospho-CoA kinase: coaE (KG087_08155).

## Adenine ribonucleotide biosynthesis, IMP => ADP,ATP (module M00049, complete in this genome)
1) IMP => N6-(1,2-Dicarboxyethyl)-AMP. GTP + IMP + L-Aspartate <=> GDP + Orthophosphate + N6-(1,2-Dicarboxyethyl)-AMP (R01135, EC 6.3.4.4). Catalysed by adenylosuccinate synthase: KG087_00625.
2) N6-(1,2-Dicarboxyethyl)-AMP => AMP. N6-(1,2-Dicarboxyethyl)-AMP <=> Fumarate + AMP (R01083, EC 4.3.2.2). Catalysed by adenylosuccinate lyase: purB (KG087_05435).
3) AMP => ADP. ATP + AMP <=> 2 ADP (R00127, EC 2.7.4.3). Catalysed by adenylate kinase: KG087_11935.
4) ADP => ATP. ATP + NDP <=> ADP + Nucleoside triphosphate (R00331, EC 2.7.4.6). Catalysed by nucleoside-diphosphate kinase: ndk.

## C1-unit interconversion, prokaryotes (module M00140, complete in this genome)
1) Tetrahydrofolate => 5,10-Methylenetetrahydrofolate. 5,10-Methylenetetrahydrofolate + Glycine + H2O <=> Tetrahydrofolate + L-Serine (R00945, EC 2.1.2.1). Catalysed by glycine hydroxymethyltransferase: KG087_05600.
2) 5,10-Methylenetetrahydrofolate <=> 5,10-Methenyltetrahydrofolate. 5,10-Methylenetetrahydrofolate + NADP+ <=> 5,10-Methenyltetrahydrofolate + NADPH (R01220, EC 1.5.1.5). Catalysed by methylenetetrahydrofolate dehydrogenase (NADP+) / methenyltetrahydrofolate cyclohydrolase: folD (KG087_07805).
3) 5,10-Methenyltetrahydrofolate <=> 10-Formyltetrahydrofolate. 5,10-Methenyltetrahydrofolate + H2O <=> 10-Formyltetrahydrofolate + H+ (R01655, EC 3.5.4.9). Catalysed by methylenetetrahydrofolate dehydrogenase (NADP+) / methenyltetrahydrofolate cyclohydrolase: folD.
4) 10-Formyltetrahydrofolate => Tetrahydrofolate. Tetrahydrofolate + Formate + ATP <=> ADP + Orthophosphate + 10-Formyltetrahydrofolate (R00943, EC 6.3.4.3). Catalysed by formate--tetrahydrofolate ligase: KG087_07005.

## De novo pyrimidine biosynthesis, glutamine (+ PRPP) => UMP (module M00051, partly present)
1) L-Glutamine => Carbamoyl phosphate. 2 ATP + L-Glutamine + HCO3- + H2O <=> 2 ADP + Orthophosphate + L-Glutamate + Carbamoyl phosphate (R00575, EC 6.3.5.5). Catalysed by carbamoyl-phosphate synthase large subunit: carB (KG087_06965); carbamoyl-phosphate synthase small subunit: KG087_06970.
2) Carbamoyl phosphate => N-Carbamoyl-L-aspartate. Carbamoyl phosphate + L-Aspartate <=> Orthophosphate + N-Carbamoyl-L-aspartate (R01397, EC 2.1.3.2). Catalysed by aspartate carbamoyltransferase catalytic subunit: KG087_06980.
3) N-Carbamoyl-L-aspartate => (S)-Dihydroorotate. (S)-Dihydroorotate + H2O <=> N-Carbamoyl-L-aspartate (R01993, EC 3.5.2.3). Catalysed by dihydroorotase: KG087_06975, KG087_13695.
4) (S)-Dihydroorotate => Orotate. (S)-Dihydroorotate + Fumarate <=> Orotate + Succinate (R01867, EC 1.3.98.1). Catalysed by dihydroorotate dehydrogenase (fumarate): KG087_08315. Alternatively: (S)-Dihydroorotate + NAD+ <=> Orotate + H+ + NADH (R01869, EC 1.3.1.14). Catalysed by dihydroorotate dehydrogenase (NAD+) catalytic subunit: KG087_06960.
5) Orotate + 5-Phospho-alpha-D-ribose 1-diphosphate => Orotidine 5'-phosphate. Orotidine 5'-phosphate + Diphosphate <=> Orotate + 5-Phospho-alpha-D-ribose 1-diphosphate (R01870, EC 2.4.2.10). Catalysed by orotate phosphoribosyltransferase: KG087_06950.
6) Orotidine 5'-phosphate => UMP. Orotidine 5'-phosphate <=> UMP + CO2 (R00965, EC 4.1.1.23). Catalysed by orotidine-5'-phosphate decarboxylase: pyrF (KG087_06955).

## Pimeloyl-ACP biosynthesis, BioC-BioH pathway, malonyl-ACP => pimeloyl-ACP (module M00572, partly present)
1) Malonyl-[acyl-carrier protein] => Malonyl-[acp] methyl ester. Reaction R09543. No gene is listed for this step.
2) Malonyl-[acp] methyl ester => 3-Ketoglutaryl-[acp] methyl ester. Malonyl-[acp] methyl ester + Malonyl-[acyl-carrier protein] <=> 3-Ketoglutaryl-[acp] methyl ester + CO2 + Acyl-carrier protein (R10115, EC 2.3.1.179). Catalysed by 3-oxoacyl-[acyl-carrier-protein] synthase II: fabF (KG087_09880).
3) 3-Ketoglutaryl-[acp] methyl ester => 3-Hydroxyglutaryl-[acp] methyl ester. 3-Ketoglutaryl-[acp] methyl ester + NADPH + H+ <=> 3-Hydroxyglutaryl-[acp] methyl ester + NADP+ (R10116, EC 1.1.1.100). Catalysed by 3-oxoacyl-[acyl-carrier protein] reductase: KG087_04335, KG087_09595, KG087_09885.
4) 3-Hydroxyglutaryl-[acp] methyl ester => Enoylglutaryl-[acp] methyl ester. 3-Hydroxyglutaryl-[acp] methyl ester <=> Enoylglutaryl-[acp] methyl ester + H2O (R10117, EC 4.2.1.59). Catalysed by 3-hydroxyacyl-[acyl-carrier-protein] dehydratase: fabZ (KG087_09870), KG087_09915.
5) Enoylglutaryl-[acp] methyl ester => Glutaryl-[acp] methyl ester. Reaction R10118. No gene is listed for this step.
6) Glutaryl-[acp] methyl ester => 3-Ketopimeloyl-[acp] methyl ester. Glutaryl-[acp] methyl ester + Malonyl-[acyl-carrier protein] <=> 3-Ketopimeloyl-[acp] methyl ester + CO2 + Acyl-carrier protein (R10119, EC 2.3.1.179). Catalysed by 3-oxoacyl-[acyl-carrier-protein] synthase II: fabF.
7) 3-Ketopimeloyl-[acp] methyl ester => 3-Hydroxypimeloyl-[acp] methyl ester. 3-Ketopimeloyl-[acp] methyl ester + NADPH + H+ <=> 3-Hydroxypimeloyl-[acp] methyl ester + NADP+ (R10120, EC 1.1.1.100). Catalysed by 3-oxoacyl-[acyl-carrier protein] reductase: KG087_04335, KG087_09595, KG087_09885.
8) 3-Hydroxypimeloyl-[acp] methyl ester => Enoylpimeloyl-[acp] methyl ester. 3-Hydroxypimeloyl-[acp] methyl ester <=> Enoylpimeloyl-[acp] methyl ester + H2O (R10121, EC 4.2.1.59). Catalysed by 3-hydroxyacyl-[acyl-carrier-protein] dehydratase: fabZ, KG087_09915.
9) Enoylpimeloyl-[acp] methyl ester => Pimeloyl-[acyl-carrier protein] methyl ester. Reaction R10122. No gene is listed for this step.
10) Pimeloyl-[acyl-carrier protein] methyl ester => Pimeloyl-[acyl-carrier protein]. Reaction R09725. No gene is listed for this step.

## Further reactions
* (1R,6R)-6-Hydroxy-2-succinylcyclohexa-2,4-diene-1-carboxylate => 2-Succinylbenzoate. 2-Succinylbenzoate + H2O <=> (1R,6R)-6-Hydroxy-2-succinylcyclohexa-2,4-diene-1-carboxylate (R04031, EC 4.2.1.113). Catalysed by o-succinylbenzoate synthase: menC (KG087_01850).
* L-Glutamate => L-Glutamyl-tRNA(Glu). tRNA(Glu) + L-Glutamate + ATP <=> L-Glutamyl-tRNA(Glu) + Diphosphate + AMP (R05578, EC 6.1.1.24). Catalysed by nondiscriminating glutamyl-tRNA synthetase: KG087_11115.
* Coproporphyrinogen III => Protoporphyrinogen IX. Coproporphyrinogen III + 2 S-Adenosyl-L-methionine <=> Protoporphyrinogen IX + 2 CO2 + 2 L-Methionine + 2 5'-Deoxyadenosine (R06895, EC 1.3.98.3). Catalysed by oxygen-independent coproporphyrinogen III oxidase: KG087_07450.
* Protoporphyrin => Heme. Protoporphyrin + Fe2+ <=> Heme + 2 H+ (R00310, EC 4.98.1.1). Catalysed by protoporphyrin/coproporphyrin ferrochelatase: hemH (KG087_09230).
* Riboflavin => FMN. ATP + Riboflavin <=> ADP + FMN (R00549, EC 2.7.1.26). Catalysed by riboflavin kinase / FMN adenylyltransferase: ribF (KG087_07455).
* FMN => FAD. ATP + FMN <=> Diphosphate + FAD (R00161, EC 2.7.7.2). Catalysed by riboflavin kinase / FMN adenylyltransferase: ribF.
* Adenylyl-[sulfur-carrier protein] => Thiocarboxy-[sulfur-carrier protein]. [Enzyme]-S-sulfanylcysteine + Adenylyl-[sulfur-carrier protein] + Reduced acceptor <=> AMP + Thiocarboxy-[sulfur-carrier protein] + [Enzyme]-cysteine + Acceptor (R07461, EC 2.8.1.4). Catalysed by tRNA uracil 4-sulfurtransferase: thiI (KG087_06025).
* 4-Amino-2-methyl-5-(phosphooxymethyl)pyrimidine => 4-Amino-5-hydroxymethyl-2-methylpyrimidine diphosphate. ATP + 4-Amino-2-methyl-5-(phosphooxymethyl)pyrimidine <=> ADP + 4-Amino-5-hydroxymethyl-2-methylpyrimidine diphosphate (R04509, EC 2.7.4.7). Catalysed by hydroxymethylpyrimidine/phosphomethylpyrimidine kinase: thiD (KG087_01635), thiD (KG087_03240).
* 4-Amino-5-hydroxymethyl-2-methylpyrimidine diphosphate + 2-(2-Carboxy-4-methylthiazol-5-yl)ethyl phosphate => Thiamin monophosphate. 4-Amino-5-hydroxymethyl-2-methylpyrimidine diphosphate + 2-(2-Carboxy-4-methylthiazol-5-yl)ethyl phosphate <=> Thiamin monophosphate + Diphosphate + CO2 (R10712, EC 2.5.1.3). Catalysed by thiamine-phosphate pyrophosphorylase: KG087_01630.
* 1,4-Dihydroxy-2-naphthoate + all-trans-Polyprenyl diphosphate => Demethylmenaquinol. all-trans-Polyprenyl diphosphate + 1,4-Dihydroxy-2-naphthoate <=> Demethylmenaquinol + Diphosphate + CO2 (R10757, EC 2.5.1.74). Catalysed by 1,4-dihydroxy-2-naphthoate polyprenyltransferase: KG087_10160, menA (KG087_10945).
* Cob(II)yrinate a,c diamide => Adenosyl cobyrinate a,c diamide. 2 ATP + 2 Cob(II)yrinate a,c diamide + [Reduced NADPH---hemoprotein reductase] <=> 2 Triphosphate + 2 Adenosyl cobyrinate a,c diamide + [Oxidized NADPH---hemoprotein reductase] (R12184, EC 2.5.1.17). Catalysed by cob(I)alamin adenosyltransferase: KG087_10710.
* Coproporphyrin III => Fe-coproporphyrin III. Fe-coproporphyrin III + 2 H+ <=> Coproporphyrin III + Fe2+ (R11329, EC 4.99.1.9). Catalysed by protoporphyrin/coproporphyrin ferrochelatase: hemH.
* Nicotinate D-ribonucleotide => Deamino-NAD+. ATP + Nicotinate D-ribonucleotide <=> Diphosphate + Deamino-NAD+ (R03005, EC 2.7.7.18). Catalysed by nicotinate-nucleotide adenylyltransferase: KG087_08055.
* Deamino-NAD+ => NAD+. ATP + Deamino-NAD+ + Ammonia <=> AMP + Diphosphate + NAD+ (R00189, EC 6.3.1.5). Catalysed by NAD+ synthase: nadE (KG087_08630).
* D-Fructose 6-phosphate => D-Mannose 6-phosphate. D-Mannose 6-phosphate <=> D-Fructose 6-phosphate (R00772, EC 5.3.1.8). Catalysed by mannose-6-phosphate isomerase: manA (KG087_01450).
* 7,8-Dihydroneopterin => 6-(Hydroxymethyl)-7,8-dihydropterin. 7,8-Dihydroneopterin <=> Glycolaldehyde + 6-(Hydroxymethyl)-7,8-dihydropterin (R03504, EC 4.1.2.25). Catalysed by 7,8-dihydroneopterin aldolase/epimerase/oxygenase: folB (KG087_09115).
* 6-(Hydroxymethyl)-7,8-dihydropterin => Dihydropteroate. 6-(Hydroxymethyl)-7,8-dihydropterin + 4-Aminobenzoate <=> Dihydropteroate + H2O (R03066, EC 2.5.1.15). Catalysed by dihydropteroate synthase: folP (KG087_09120).
* 6-Hydroxymethyl-7,8-dihydropterin diphosphate => Dihydropteroate. 6-Hydroxymethyl-7,8-dihydropterin diphosphate + 4-Aminobenzoate <=> Diphosphate + Dihydropteroate (R03067, EC 2.5.1.15). Catalysed by dihydropteroate synthase: folP.
* Dihydropteroate => Dihydrofolate. ATP + Dihydropteroate + L-Glutamate <=> ADP + Orthophosphate + Dihydrofolate (R02237, EC 6.3.2.12, 6.3.2.17). Catalysed by dihydrofolate synthase / folylpolyglutamate synthase: KG087_06040, KG087_09100.
* Dihydrofolate <=> Tetrahydrofolate. Tetrahydrofolate + NAD+ <=> Dihydrofolate + NADH + H+ (R00936, EC 1.5.1.3). Catalysed by dihydrofolate reductase: KG087_06670.
* Dihydrofolate <=> Tetrahydrofolate. Tetrahydrofolate + NADP+ <=> Dihydrofolate + NADPH + H+ (R00939, EC 1.5.1.3). Catalysed by dihydrofolate reductase: KG087_06670.
* D-Glucose 1-phosphate => UDP-glucose. UTP + D-Glucose 1-phosphate <=> Diphosphate + UDP-glucose (R00289, EC 2.7.7.9). Catalysed by UTP--glucose-1-phosphate uridylyltransferase: galU (KG087_05265).
* beta-D-Glucuronoside => D-Glucuronate. H2O + beta-D-Glucuronoside <=> D-Glucuronate + Alcohol (R01478, EC 3.2.1.31). Catalysed by beta-glucuronidase: uidA (KG087_00160).
* 2-Dehydropantoate => (R)-Pantoate. (R)-Pantoate + NADP+ <=> 2-Dehydropantoate + NADPH + H+ (R02472, EC 1.1.1.169). Catalysed by 2-dehydropantoate 2-reductase: KG087_12125.
* Thiamine => Thiamin diphosphate. ATP + Thiamine <=> AMP + Thiamin diphosphate (R00619, EC 2.7.6.2). Catalysed by thiamine pyrophosphokinase: KG087_07710.
* L-Valine <=> 3-Methyl-2-oxobutanoic acid. L-Valine + 2-Oxoglutarate <=> 3-Methyl-2-oxobutanoic acid + L-Glutamate (R01214, EC 2.6.1.42). Catalysed by branched-chain amino acid aminotransferase: KG087_09480.
* Dihydrolipoylprotein => Enzyme N6-(dihydrolipoyl)lysine. Dihydrolipoylprotein + Lipoyl-carrier protein E2 <=> Glycine cleavage system H + Enzyme N6-(dihydrolipoyl)lysine (R12432, EC 2.3.1.204). Catalysed by lipoyl-[GcvH]:protein N-lipoyltransferase: KG087_12780.
* GTP => 7,8-Dihydroneopterin 3'-triphosphate. GTP + H2O <=> 7,8-Dihydroneopterin 3'-triphosphate + Formate (R00424, EC 3.5.4.16). Catalysed by GTP cyclohydrolase IA: folE (KG087_09105).
* 4-Methyl-5-(2-phosphooxyethyl)thiazole + 4-Amino-5-hydroxymethyl-2-methylpyrimidine diphosphate => Thiamin monophosphate. 4-Amino-5-hydroxymethyl-2-methylpyrimidine diphosphate + 4-Methyl-5-(2-phosphooxyethyl)thiazole <=> Diphosphate + Thiamin monophosphate (R03223, EC 2.5.1.3). Catalysed by thiamine-phosphate pyrophosphorylase: KG087_01630.
* NAD+ => NADP+. ATP + NAD+ <=> ADP + NADP+ (R00104, EC 2.7.1.23). Catalysed by NAD+ kinase: KG087_04255.
* Dihydrofolate <=> Folate. Dihydrofolate + NAD+ <=> Folate + NADH + H+ (R02235, EC 1.5.1.3). Catalysed by dihydrofolate reductase: KG087_06670.
* Folate => Tetrahydrofolate. Tetrahydrofolate + 2 NAD+ <=> Folate + 2 NADH + 2 H+ (R00937, EC 1.5.1.3). Catalysed by dihydrofolate reductase: KG087_06670.
* Tetrahydrofolate <=> THF-L-glutamate. ATP + Tetrahydrofolate + L-Glutamate <=> ADP + Orthophosphate + THF-L-glutamate (R00942, EC 6.3.2.17). Catalysed by dihydrofolate synthase / folylpolyglutamate synthase: KG087_06040, KG087_09100.
* Folate => Tetrahydrofolate. Tetrahydrofolate + 2 NADP+ <=> Folate + 2 NADPH + 2 H+ (R00940, EC 1.5.1.3). Catalysed by dihydrofolate reductase: KG087_06670.
* Dihydrofolate <=> Folate. Dihydrofolate + NADP+ <=> Folate + NADPH + H+ (R02236, EC 1.5.1.3). Catalysed by dihydrofolate reductase: KG087_06670.
* Thiamine => 5-(2-Hydroxyethyl)-4-methylthiazole + 4-Amino-5-hydroxymethyl-2-methylpyrimidine. Thiamine + H2O <=> 4-Amino-5-hydroxymethyl-2-methylpyrimidine + 5-(2-Hydroxyethyl)-4-methylthiazole + H+ (R02133, EC 3.5.99.2). Catalysed by thiaminase (transcriptional activator TenA): tenA (KG087_01615).
* 4-Amino-5-hydroxymethyl-2-methylpyrimidine => 4-Amino-2-methyl-5-(phosphooxymethyl)pyrimidine. ATP + 4-Amino-5-hydroxymethyl-2-methylpyrimidine <=> ADP + 4-Amino-2-methyl-5-(phosphooxymethyl)pyrimidine (R03471, EC 2.7.1.49). Catalysed by hydroxymethylpyrimidine/phosphomethylpyrimidine kinase: thiD.
* 5-(2-Hydroxyethyl)-4-methylthiazole => 4-Methyl-5-(2-phosphooxyethyl)thiazole. ATP + 5-(2-Hydroxyethyl)-4-methylthiazole <=> ADP + 4-Methyl-5-(2-phosphooxyethyl)thiazole (R04448, EC 2.7.1.50). Catalysed by hydroxyethylthiazole kinase: KG087_01625.
* Enzyme N6-(dihydrolipoyl)lysine <=> Enzyme N6-(lipoyl)lysine. Enzyme N6-(dihydrolipoyl)lysine + NAD+ <=> Enzyme N6-(lipoyl)lysine + NADH + H+ (R07618, EC 1.8.1.4). Catalysed by dihydrolipoyl dehydrogenase: lpdA (KG087_06310).
* L-Methionine => S-Adenosyl-L-methionine. Orthophosphate + Diphosphate + S-Adenosyl-L-methionine <=> ATP + L-Methionine + H2O (R00177, EC 2.5.1.6). Catalysed by S-adenosylmethionine synthetase: metK (KG087_04140).
* Nicotinate => Nicotinate D-ribonucleotide. Nicotinate D-ribonucleotide + Diphosphate + ADP + Orthophosphate <=> Nicotinate + 5-Phospho-alpha-D-ribose 1-diphosphate + ATP + H2O + H+ (R01724, EC 6.3.4.21). Catalysed by nicotinate phosphoribosyltransferase: KG087_08640.
* Cob(I)alamin => Cobamide coenzyme. ATP + Cob(I)alamin <=> Triphosphate + Cobamide coenzyme (R01492, EC 2.5.1.17). Catalysed by cob(I)alamin adenosyltransferase: KG087_10710.
* L-Cysteine => [Enzyme]-S-sulfanylcysteine. [Enzyme]-cysteine + L-Cysteine <=> [Enzyme]-S-sulfanylcysteine + L-Alanine (R07460, EC 2.8.1.7). Catalysed by cysteine desulfurase: KG087_06020, KG087_06225.
* Octanoic acid => [Lipoyl-carrier protein E2]-N6-octanoyl-L-lysine. ATP + Octanoic acid + Lipoyl-carrier protein E2 <=> [Lipoyl-carrier protein E2]-N6-octanoyl-L-lysine + AMP + Diphosphate (R12429, EC 6.3.1.20). Catalysed by lipoate---protein ligase: KG087_07065.
* 7,8-Dihydrobiopterin => Tetrahydrobiopterin. Tetrahydrobiopterin + NADP+ <=> 7,8-Dihydrobiopterin + NADPH + H+ (R11765, EC 1.5.1.3). Catalysed by dihydrofolate reductase: KG087_06670.
* THF-polyglutamate <=> THF-polyglutamate. ATP + THF-polyglutamate(n) + L-Glutamate <=> ADP + Orthophosphate + THF-polyglutamate(n+1) (R04241, EC 6.3.2.17). Catalysed by dihydrofolate synthase / folylpolyglutamate synthase: KG087_06040, KG087_09100.

## Other genes on the map
* folK (KG087_09110): 2-amino-4-hydroxy-6-hydroxymethyldihydropteridine diphosphokinase [K00950; EC 2.7.6.3]

## Modules complete in this genome
* Adenine ribonucleotide biosynthesis, IMP => ADP,ATP (M00049)
* Pyrimidine ribonucleotide biosynthesis, UMP => UDP/UTP,CDP/CTP (M00052)
* C1-unit interconversion, prokaryotes (M00140)
* Coenzyme A biosynthesis, pantothenate => CoA (M00120)
